Pathway: Biosynthesis of secondary metabolites - Phytohabitans flavus (part 1 of 3)
KEGG pathway pfla01110
Organism: Phytohabitans flavus (Prokaryotes > Bacteria > Actinomycetota > Phytohabitans)
The steps and any description are KEGG's general ones. This genome's genes are matched to them by orthology.
Class: Pathway map

Valine/isoleucine biosynthesis, pyruvate => valine / 2-oxobutanoate => isoleucine (module M00019, complete in this genome):
(1) Pyruvate <=> (S)-2-Acetolactate. (S)-2-Acetolactate + CO2 <=> 2 Pyruvate (R00226, EC 2.2.1.6). Catalysed by acetolactate synthase I/II/III large subunit: ilvB_1 (Pflav_021350), Pflav_043100, ilvB_3 (Pflav_052750), ilvB_4 (Pflav_085080); acetolactate synthase I/III small subunit: ilvH (Pflav_085090).
(2) (S)-2-Acetolactate <=> 3-Hydroxy-3-methyl-2-oxobutanoic acid (R05071, EC 1.1.1.86). Catalysed by ketol-acid reductoisomerase: ilvC (Pflav_085100).
(3) 3-Hydroxy-3-methyl-2-oxobutanoic acid <=> (R)-2,3-Dihydroxy-3-methylbutanoate. (R)-2,3-Dihydroxy-3-methylbutanoate + NADP+ <=> 3-Hydroxy-3-methyl-2-oxobutanoic acid + NADPH + H+ (R04440, EC 1.1.1.86). Catalysed by ketol-acid reductoisomerase: ilvC.
Alternative to steps 2-3: (S)-2-Acetolactate => (R)-2,3-Dihydroxy-3-methylbutanoate. (R)-2,3-Dihydroxy-3-methylbutanoate + NADP+ <=> (S)-2-Acetolactate + NADPH + H+ (R04439, EC 1.1.1.86). Catalysed by ketol-acid reductoisomerase: ilvC.
(4) (R)-2,3-Dihydroxy-3-methylbutanoate <=> 3-Methyl-2-oxobutanoic acid. (R)-2,3-Dihydroxy-3-methylbutanoate <=> 3-Methyl-2-oxobutanoic acid + H2O (R04441, EC 4.2.1.9). Catalysed by dihydroxy-acid dehydratase: ilvD_2 (Pflav_085060).
(5) 3-Methyl-2-oxobutanoic acid <=> L-Valine. L-Valine + 2-Oxoglutarate <=> 3-Methyl-2-oxobutanoic acid + L-Glutamate (R01214, EC 2.6.1.42). Catalysed by branched-chain amino acid aminotransferase: ilvE2 (Pflav_025360), Pflav_085170.
(6) New starting compound: 2-Oxobutanoate <=> (S)-2-Aceto-2-hydroxybutanoate. Pyruvate + 2-Oxobutanoate <=> (S)-2-Aceto-2-hydroxybutanoate + CO2 (R08648, EC 2.2.1.6). Catalysed by acetolactate synthase I/II/III large subunit: ilvB_1, Pflav_043100, ilvB_3, ilvB_4; acetolactate synthase I/III small subunit: ilvH.
(7) (S)-2-Aceto-2-hydroxybutanoate <=> (R)-3-Hydroxy-3-methyl-2-oxopentanoate (R05069, EC 1.1.1.86). Catalysed by ketol-acid reductoisomerase: ilvC.
(8) (R)-3-Hydroxy-3-methyl-2-oxopentanoate <=> (R)-2,3-Dihydroxy-3-methylpentanoate. (R)-2,3-Dihydroxy-3-methylpentanoate + NADP+ <=> (R)-3-Hydroxy-3-methyl-2-oxopentanoate + NADPH + H+ (R05068, EC 1.1.1.86). Catalysed by ketol-acid reductoisomerase: ilvC.
(9) (R)-2,3-Dihydroxy-3-methylpentanoate <=> (S)-3-Methyl-2-oxopentanoic acid. (R)-2,3-Dihydroxy-3-methylpentanoate <=> (S)-3-Methyl-2-oxopentanoic acid + H2O (R05070, EC 4.2.1.9). Catalysed by dihydroxy-acid dehydratase: ilvD_2.
(10) (S)-3-Methyl-2-oxopentanoic acid <=> L-Isoleucine. L-Isoleucine + 2-Oxoglutarate <=> (S)-3-Methyl-2-oxopentanoic acid + L-Glutamate (R02199, EC 2.6.1.42). Catalysed by branched-chain amino acid aminotransferase: ilvE2, Pflav_085170.

Riboflavin biosynthesis, plants and bacteria, GTP => riboflavin/FMN/FAD (module M00125, complete in this genome):
(1) GTP <=> 2,5-Diamino-6-(5-phospho-D-ribosylamino)pyrimidin-4(3H)-one. GTP + 4 H2O <=> Formate + 2,5-Diamino-6-(5-phospho-D-ribosylamino)pyrimidin-4(3H)-one + 2 Orthophosphate (R00425, EC 3.5.4.25). Catalysed by 3,4-dihydroxy 2-butanone 4-phosphate synthase / GTP cyclohydrolase II: ribA (Pflav_007090).
(2) 2,5-Diamino-6-(5-phospho-D-ribosylamino)pyrimidin-4(3H)-one <=> 5-Amino-6-(5'-phosphoribosylamino)uracil. 2,5-Diamino-6-(5-phospho-D-ribosylamino)pyrimidin-4(3H)-one + H2O <=> 5-Amino-6-(5'-phosphoribosylamino)uracil + Ammonia (R03459, EC 3.5.4.26). Catalysed by diaminohydroxyphosphoribosylaminopyrimidine deaminase / 5-amino-6-(5-phosphoribosylamino)uracil reductase: Pflav_007070.
(3) 5-Amino-6-(5'-phosphoribosylamino)uracil <=> 5-Amino-6-(5'-phospho-D-ribitylamino)uracil. 5-Amino-6-(5'-phospho-D-ribitylamino)uracil + NADP+ <=> 5-Amino-6-(5'-phosphoribosylamino)uracil + NADPH + H+ (R03458, EC 1.1.1.193). Catalysed by diaminohydroxyphosphoribosylaminopyrimidine deaminase / 5-amino-6-(5-phosphoribosylamino)uracil reductase: Pflav_007070.
(4) 5-Amino-6-(5'-phospho-D-ribitylamino)uracil <=> 5-Amino-6-(1-D-ribitylamino)uracil. 5-Amino-6-(5'-phospho-D-ribitylamino)uracil + H2O <=> 5-Amino-6-(1-D-ribitylamino)uracil + Orthophosphate (R07280, EC 3.1.3.104). Catalysed by FMN hydrolase / 5-amino-6-(5-phospho-D-ribitylamino)uracil phosphatase: Pflav_066930.
(5) New starting compound: D-Ribulose 5-phosphate <=> L-3,4-Dihydroxybutan-2-one 4-phosphate. D-Ribulose 5-phosphate <=> L-3,4-Dihydroxybutan-2-one 4-phosphate + Formate (R07281, EC 4.1.99.12). Catalysed by 3,4-dihydroxy 2-butanone 4-phosphate synthase / GTP cyclohydrolase II: ribA.
(6) 5-Amino-6-(1-D-ribitylamino)uracil + L-3,4-Dihydroxybutan-2-one 4-phosphate <=> 6,7-Dimethyl-8-(D-ribityl)lumazine. 5-Amino-6-(1-D-ribitylamino)uracil + L-3,4-Dihydroxybutan-2-one 4-phosphate <=> 6,7-Dimethyl-8-(D-ribityl)lumazine + 2 H2O + Orthophosphate (R04457, EC 2.5.1.78). Catalysed by 6,7-dimethyl-8-ribityllumazine synthase: ribE (Pflav_007100).
(7) 6,7-Dimethyl-8-(D-ribityl)lumazine <=> Riboflavin. 2 6,7-Dimethyl-8-(D-ribityl)lumazine <=> Riboflavin + 5-Amino-6-(1-D-ribitylamino)uracil (R00066, EC 2.5.1.9). Catalysed by riboflavin synthase: Pflav_007080.
(8) Riboflavin <=> FMN. ATP + Riboflavin <=> ADP + FMN (R00549, EC 2.7.1.26). Catalysed by riboflavin kinase / FMN adenylyltransferase: Pflav_087280.
(9) FMN <=> FAD. ATP + FMN <=> Diphosphate + FAD (R00161, EC 2.7.7.2). Catalysed by riboflavin kinase / FMN adenylyltransferase: Pflav_087280.

Siroheme biosynthesis, glutamyl-tRNA => siroheme (module M00846, complete in this genome):
(1) L-Glutamyl-tRNA(Glu) <=> (S)-4-Amino-5-oxopentanoate. L-Glutamyl-tRNA(Glu) + NADPH + H+ <=> (S)-4-Amino-5-oxopentanoate + tRNA(Glu) + NADP+ (R04109, EC 1.2.1.70). Catalysed by glutamyl-tRNA reductase: hemA (Pflav_065480).
(2) (S)-4-Amino-5-oxopentanoate <=> 5-Aminolevulinate. 5-Aminolevulinate <=> (S)-4-Amino-5-oxopentanoate (R02272, EC 5.4.3.8). Catalysed by glutamate-1-semialdehyde 2,1-aminomutase: Pflav_023320, Pflav_043880, hemL (Pflav_073830).
(3) 5-Aminolevulinate <=> Porphobilinogen. 2 5-Aminolevulinate <=> Porphobilinogen + 2 H2O (R00036, EC 4.2.1.24). Catalysed by porphobilinogen synthase: hemB (Pflav_065450).
(4) Porphobilinogen <=> Hydroxymethylbilane. 4 Porphobilinogen + H2O <=> Hydroxymethylbilane + 4 Ammonia (R00084, EC 2.5.1.61). Catalysed by hydroxymethylbilane synthase: hemC (Pflav_065470).
(5) Hydroxymethylbilane <=> Uroporphyrinogen III. Hydroxymethylbilane <=> Uroporphyrinogen III + H2O (R03165, EC 4.2.1.75). Catalysed by uroporphyrinogen-III synthase: Pflav_078280; uroporphyrinogen III methyltransferase / synthase: hemD (Pflav_065460).
(6) Uroporphyrinogen III <=> Precorrin 2. 2 S-Adenosyl-L-methionine + Uroporphyrinogen III <=> 2 S-Adenosyl-L-homocysteine + Precorrin 2 (R03194, EC 2.1.1.107). Catalysed by uroporphyrin-III C-methyltransferase / precorrin-2 dehydrogenase / sirohydrochlorin ferrochelatase: cysG (Pflav_083720); uroporphyrinogen III methyltransferase / synthase: hemD.
(7) Precorrin 2 <=> Sirohydrochlorin. Precorrin 2 + NAD+ <=> Sirohydrochlorin + NADH + H+ (R03947, EC 1.3.1.76). Catalysed by uroporphyrin-III C-methyltransferase / precorrin-2 dehydrogenase / sirohydrochlorin ferrochelatase: cysG.
(8) Sirohydrochlorin <=> Siroheme. Siroheme + 2 H+ <=> Fe2+ + Sirohydrochlorin (R02864, EC 4.99.1.4). Catalysed by uroporphyrin-III C-methyltransferase / precorrin-2 dehydrogenase / sirohydrochlorin ferrochelatase: cysG.

Glyoxylate cycle (module M00012, complete in this genome):
(1) Acetyl-CoA + Oxaloacetate <=> Citrate. Citrate + CoA <=> Acetyl-CoA + H2O + Oxaloacetate (R00351, EC 2.3.3.1). Catalysed by citrate synthase: gltA (Pflav_036850), Pflav_075560.
(2) Citrate <=> cis-Aconitate. Citrate <=> cis-Aconitate + H2O (R01325, EC 4.2.1.3). Catalysed by aconitate hydratase: acnA (Pflav_049320).
(3) cis-Aconitate <=> Isocitrate. Isocitrate <=> cis-Aconitate + H2O (R01900, EC 4.2.1.3). Catalysed by aconitate hydratase: acnA.
(4) Isocitrate <=> Glyoxylate. Isocitrate <=> Succinate + Glyoxylate (R00479, EC 4.1.3.1). Catalysed by isocitrate/methylisocitrate lyase: aceA (Pflav_044170).
(5) Acetyl-CoA + Glyoxylate <=> (S)-Malate. (S)-Malate + CoA <=> Acetyl-CoA + H2O + Glyoxylate (R00472, EC 2.3.3.9). Catalysed by malate synthase: aceB_1 (Pflav_044180), aceB_2 (Pflav_050920).
(6) (S)-Malate <=> Oxaloacetate. (S)-Malate + NAD+ <=> Oxaloacetate + NADH + H+ (R00342, EC 1.1.1.37). Catalysed by malate dehydrogenase: mdh (Pflav_079130).

Threonine biosynthesis, aspartate => homoserine => threonine (module M00018, complete in this genome):
(1) L-Aspartate <=> 4-Phospho-L-aspartate. ATP + L-Aspartate <=> ADP + 4-Phospho-L-aspartate (R00480, EC 2.7.2.4). Catalysed by aspartate kinase: Pflav_068120.
(2) 4-Phospho-L-aspartate <=> L-Aspartate 4-semialdehyde. L-Aspartate 4-semialdehyde + Orthophosphate + NADP+ <=> 4-Phospho-L-aspartate + NADPH + H+ (R02291, EC 1.2.1.11). Catalysed by aspartate-semialdehyde dehydrogenase: asd_1 (Pflav_037690), asd_2 (Pflav_068110).
(3) L-Aspartate 4-semialdehyde <=> L-Homoserine. L-Homoserine + NAD+ <=> L-Aspartate 4-semialdehyde + NADH + H+ (R01773, EC 1.1.1.3). Catalysed by homoserine dehydrogenase: Pflav_059250. Alternatively: L-Homoserine + NADP+ <=> L-Aspartate 4-semialdehyde + NADPH + H+ (R01775, EC 1.1.1.3). Catalysed by homoserine dehydrogenase: Pflav_059250.
(4) L-Homoserine <=> O-Phospho-L-homoserine. ATP + L-Homoserine <=> ADP + O-Phospho-L-homoserine (R01771, EC 2.7.1.39). Catalysed by homoserine kinase: thrB (Pflav_059170).
(5) O-Phospho-L-homoserine <=> L-Threonine. O-Phospho-L-homoserine + H2O <=> L-Threonine + Orthophosphate (R01466, EC 4.2.3.1). Catalysed by threonine synthase: Pflav_022420, Pflav_059230, Pflav_066520, thrC (Pflav_081240).

Lycopene biosynthesis, geranylgeranyl-PP => lycopene (module M00097, complete in this genome):
(1) Geranylgeranyl diphosphate <=> Prephytoene diphosphate. 2 Geranylgeranyl diphosphate <=> Diphosphate + Prephytoene diphosphate (R02065, EC 2.5.1.32). Catalysed by 15-cis-phytoene synthase: crtB_1 (Pflav_027710), crtB_2 (Pflav_039050).
(2) Prephytoene diphosphate <=> 15-cis-Phytoene. Prephytoene diphosphate <=> Diphosphate + 15-cis-Phytoene (R04218, EC 2.5.1.32). Catalysed by 15-cis-phytoene synthase: crtB_1, crtB_2.
(3) 15-cis-Phytoene <=> 15,9'-dicis-Phytofluene. Reaction R09653. No gene is listed for this step.
(4) 15,9'-dicis-Phytofluene <=> 9,15,9'-tricis-zeta-Carotene. Reaction R09654. No gene is listed for this step.
(5) 9,15,9'-tricis-zeta-Carotene <=> 9,9'-dicis-zeta-Carotene. Reaction R09655. No gene is listed for this step.
(6) 9,9'-dicis-zeta-Carotene <=> 7,9,9'-tricis-Neurosporene. Reaction R09656. No gene is listed for this step.
(7) 7,9,9'-tricis-Neurosporene <=> 7,9,7',9'-tetracis-Lycopene. Reaction R09658. No gene is listed for this step.
(8) 7,9,7',9'-tetracis-Lycopene <=> Lycopene. Reaction R07512. No gene is listed for this step.
(9) From the product of step 2: 15-cis-Phytoene <=> all-trans-Phytofluene. 15-cis-Phytoene + Acceptor <=> all-trans-Phytofluene + Reduced acceptor (R09692, EC 1.3.99.28, 1.3.99.29, 1.3.99.31). Catalysed by phytoene desaturase: Pflav_071870.
(10) all-trans-Phytofluene <=> all-trans-zeta-Carotene. all-trans-Phytofluene + Acceptor <=> all-trans-zeta-Carotene + Reduced acceptor (R04787, EC 1.3.99.28, 1.3.99.29, 1.3.99.31). Catalysed by phytoene desaturase: Pflav_071870.
(11) all-trans-zeta-Carotene <=> all-trans-Neurosporene. all-trans-zeta-Carotene + Reduced acceptor + Oxygen <=> all-trans-Neurosporene + 2 H2O + Acceptor (R04798, EC 1.3.99.26, 1.3.99.28, 1.3.99.31). Catalysed by phytoene desaturase: Pflav_071870.
(12) all-trans-Neurosporene <=> Lycopene. all-trans-Neurosporene + Reduced acceptor + Oxygen <=> Lycopene + Acceptor + 2 H2O (R04800, EC 1.3.99.26, 1.3.99.31). Catalysed by phytoene desaturase: Pflav_071870.

Ornithine-ammonia cycle (module M00978, complete in this genome):
(1) Ammonia <=> L-Glutamine. ATP + L-Glutamate + Ammonia <=> ADP + Orthophosphate + L-Glutamine (R00253, EC 6.3.1.2). Catalysed by glutamine synthetase: Pflav_042790, glnA (Pflav_053970), Pflav_054110, Pflav_087020.
(2) L-Glutamine <=> Carbamoyl phosphate. 2 ATP + L-Glutamine + HCO3- + H2O <=> 2 ADP + Orthophosphate + L-Glutamate + Carbamoyl phosphate (R00575, EC 6.3.5.5). Catalysed by carbamoyl-phosphate synthase large subunit: carB (Pflav_006890); carbamoyl-phosphate synthase small subunit: Pflav_006870.
(3) Carbamoyl phosphate <=> L-Citrulline. Carbamoyl phosphate + L-Ornithine <=> Orthophosphate + L-Citrulline (R01398, EC 2.1.3.3). Catalysed by ornithine carbamoyltransferase: argF (Pflav_007380), Pflav_032870.
(4) L-Citrulline <=> N-(L-Arginino)succinate. ATP + L-Citrulline + L-Aspartate <=> AMP + Diphosphate + N-(L-Arginino)succinate (R01954, EC 6.3.4.5). Catalysed by argininosuccinate synthase: argG (Pflav_007400).
(5) N-(L-Arginino)succinate <=> L-Arginine. N-(L-Arginino)succinate <=> Fumarate + L-Arginine (R01086, EC 4.3.2.1). Catalysed by argininosuccinate lyase: Pflav_007420.
(6) L-Arginine <=> CO2 + Ammonia. L-Arginine + 2 H2O <=> L-Ornithine + CO2 + 2 Ammonia (R13308, EC 3.5.3.27). Catalysed by arginine dihydrolase: Pflav_070660, Pflav_081660.

Leucine biosynthesis, 2-oxoisovalerate => 2-oxoisocaproate (module M00432, complete in this genome):
(1) 3-Methyl-2-oxobutanoic acid + Acetyl-CoA <=> alpha-Isopropylmalate. alpha-Isopropylmalate + CoA <=> Acetyl-CoA + 3-Methyl-2-oxobutanoic acid + H2O (R01213, EC 2.3.3.13). Catalysed by 2-isopropylmalate synthase: leuA_1 (Pflav_068150), leuA_2 (Pflav_085200).
(2) alpha-Isopropylmalate <=> (2R,3S)-3-Isopropylmalate. alpha-Isopropylmalate <=> 2-Isopropylmaleate + H2O (R03968, EC 4.2.1.33). Catalysed by 3-isopropylmalate/(R)-2-methylmalate dehydratase large subunit: leuC (Pflav_085420); 3-isopropylmalate/(R)-2-methylmalate dehydratase small subunit: leuD (Pflav_085430). Then: (2R,3S)-3-Isopropylmalate <=> 2-Isopropylmaleate + H2O (R04001, EC 4.2.1.33). Catalysed by 3-isopropylmalate/(R)-2-methylmalate dehydratase large subunit: leuC; 3-isopropylmalate/(R)-2-methylmalate dehydratase small subunit: leuD.
(3) (2R,3S)-3-Isopropylmalate => 4-Methyl-2-oxopentanoate. (2R,3S)-3-Isopropylmalate + NAD+ <=> (2S)-2-Isopropyl-3-oxosuccinate + NADH + H+ (R04426, EC 1.1.1.85). Catalysed by 3-isopropylmalate dehydrogenase: leuB (Pflav_085160). Then: 4-Methyl-2-oxopentanoate + CO2 <=> (2S)-2-Isopropyl-3-oxosuccinate (R01652). Non-enzymatic.

dTDP-L-Rha biosynthesis, Glc-1P => dTDP-L-Rha (module M00793, complete in this genome):
(1) D-Glucose 1-phosphate <=> dTDP-glucose. dTTP + D-Glucose 1-phosphate <=> Diphosphate + dTDP-glucose (R02328, EC 2.7.7.24). Catalysed by glucose-1-phosphate thymidylyltransferase: rmlA (Pflav_035280).
(2) dTDP-glucose <=> dTDP-4-oxo-6-deoxy-D-glucose. dTDP-glucose <=> dTDP-4-oxo-6-deoxy-D-glucose + H2O (R06513, EC 4.2.1.46). Catalysed by dTDP-glucose 4,6-dehydratase: rfbB (Pflav_035290), Pflav_070920.
(3) dTDP-4-oxo-6-deoxy-D-glucose <=> dTDP-4-dehydro-beta-L-rhamnose (R06514, EC 5.1.3.13). Catalysed by dTDP-4-dehydrorhamnose 3,5-epimerase: rmlC (Pflav_035260).
(4) dTDP-4-dehydro-beta-L-rhamnose <=> dTDP-L-rhamnose. dTDP-L-rhamnose + NADP+ <=> dTDP-4-dehydro-beta-L-rhamnose + NADPH + H+ (R02777, EC 1.1.1.133). Catalysed by dTDP-4-dehydrorhamnose reductase: rmlD (Pflav_035300), Pflav_086530.

C10-C20 isoprenoid biosynthesis, bacteria (module M00364, complete in this genome):
(1) Dimethylallyl diphosphate + Isopentenyl diphosphate <=> Geranyl diphosphate. Dimethylallyl diphosphate + Isopentenyl diphosphate <=> Diphosphate + Geranyl diphosphate (R01658, EC 2.5.1.1). Catalysed by geranylgeranyl diphosphate synthase, type I: Pflav_027730, Pflav_056000, Pflav_090260.
(2) Geranyl diphosphate + Isopentenyl diphosphate <=> trans,trans-Farnesyl diphosphate. Geranyl diphosphate + Isopentenyl diphosphate <=> Diphosphate + trans,trans-Farnesyl diphosphate (R02003, EC 2.5.1.10). Catalysed by geranylgeranyl diphosphate synthase, type I: Pflav_027730, Pflav_056000, Pflav_090260.
(3) trans,trans-Farnesyl diphosphate + Isopentenyl diphosphate <=> Geranylgeranyl diphosphate. trans,trans-Farnesyl diphosphate + Isopentenyl diphosphate <=> Diphosphate + Geranylgeranyl diphosphate (R02061, EC 2.5.1.29). Catalysed by geranylgeranyl diphosphate synthase, type I: Pflav_027730, Pflav_056000, Pflav_090260.

Maduropeptin beta-hydroxy acid moiety biosynthesis, tyrosine => 3-(4-hydroxyphenyl)-3-oxopropanoyl-PCP (module M00828, complete in this genome):
(1) L-Tyrosine <=> (S)-beta-Tyrosine (R11366, EC 5.4.3.6). Catalysed by MIO-dependent L-tyrosine 2,3-aminomutase: hutH_1 (Pflav_004690).
(2) (S)-beta-Tyrosine <=> (S)-beta-Tyrosyl-[pcp]. ATP + (S)-beta-Tyrosine + Peptidyl-carrier protein <=> AMP + Diphosphate + (S)-beta-Tyrosyl-[pcp] (R11367, EC 6.2.1.-). Catalysed by (S)-beta-tyrosine adenylation enzyme: Pflav_004680.
(3) (S)-beta-Tyrosyl-[pcp] <=> 3-(4-Hydroxyphenyl)-3-oxopropanoyl-[pcp] (R11369). Catalysed by PLP-dependent transaminase: Pflav_004640.

Histidine biosynthesis, PRPP => histidine (module M00026, partly present):
(1) 5-Phospho-alpha-D-ribose 1-diphosphate <=> 1-(5-Phospho-D-ribosyl)-ATP. 1-(5-Phospho-D-ribosyl)-ATP + Diphosphate <=> ATP + 5-Phospho-alpha-D-ribose 1-diphosphate (R01071, EC 2.4.2.17). Catalysed by ATP phosphoribosyltransferase: hisG (Pflav_007170).
(2) 1-(5-Phospho-D-ribosyl)-ATP <=> Phosphoribosyl-AMP. 1-(5-Phospho-D-ribosyl)-ATP + H2O <=> Phosphoribosyl-AMP + Diphosphate (R04035, EC 3.6.1.31). Catalysed by phosphoribosyl-ATP pyrophosphohydrolase: hisE (Pflav_007160).
(3) Phosphoribosyl-AMP <=> 5-(5-Phospho-D-ribosylaminoformimino)-1-(5-phosphoribosyl)-imidazole-4-carboxamide. Phosphoribosyl-AMP + H2O <=> 5-(5-Phospho-D-ribosylaminoformimino)-1-(5-phosphoribosyl)-imidazole-4-carboxamide (R04037, EC 3.5.4.19). Catalysed by phosphoribosyl-AMP cyclohydrolase: Pflav_003630.
(4) 5-(5-Phospho-D-ribosylaminoformimino)-1-(5-phosphoribosyl)-imidazole-4-carboxamide <=> N-(5'-Phospho-D-1'-ribulosylformimino)-5-amino-1-(5''-phospho-D-ribosyl)-4-imidazolecarboxamide (R04640, EC 5.3.1.16). Catalysed by phosphoribosyl isomerase A: hisA (Pflav_003340).
(5) N-(5'-Phospho-D-1'-ribulosylformimino)-5-amino-1-(5''-phospho-D-ribosyl)-4-imidazolecarboxamide <=> D-erythro-1-(Imidazol-4-yl)glycerol 3-phosphate. N-(5'-Phospho-D-1'-ribulosylformimino)-5-amino-1-(5''-phospho-D-ribosyl)-4-imidazolecarboxamide + L-Glutamine <=> D-erythro-1-(Imidazol-4-yl)glycerol 3-phosphate + 1-(5'-Phosphoribosyl)-5-amino-4-imidazolecarboxamide + L-Glutamate (R04558, EC 4.3.2.10). Catalysed by imidazole glycerol-phosphate synthase subunit HisF: hisF (Pflav_003350).
(6) D-erythro-1-(Imidazol-4-yl)glycerol 3-phosphate <=> 3-(Imidazol-4-yl)-2-oxopropyl phosphate. D-erythro-1-(Imidazol-4-yl)glycerol 3-phosphate <=> 3-(Imidazol-4-yl)-2-oxopropyl phosphate + H2O (R03457, EC 4.2.1.19). Catalysed by imidazoleglycerol-phosphate dehydratase: hisB (Pflav_003310).
(7) 3-(Imidazol-4-yl)-2-oxopropyl phosphate <=> L-Histidinol phosphate. L-Histidinol phosphate + 2-Oxoglutarate <=> 3-(Imidazol-4-yl)-2-oxopropyl phosphate + L-Glutamate (R03243, EC 2.6.1.9). Catalysed by histidinol-phosphate aminotransferase: hisC_1 (Pflav_067040), hisC_2 (Pflav_083700).
(8) L-Histidinol phosphate <=> L-Histidinol. L-Histidinol phosphate + H2O <=> L-Histidinol + Orthophosphate (R03013, EC 3.1.3.15). Catalysed by histidinol-phosphatase (PHP family): Pflav_004420; histidinol-phosphatase: hisN (Pflav_080490).
(9) L-Histidinol <=> L-Histidinal. L-Histidinol + NAD+ <=> L-Histidinal + NADH + H+ (R03012, EC 1.1.1.23). Catalysed by histidinol dehydrogenase: hisD (Pflav_003300).
(10) L-Histidinal <=> L-Histidine. L-Histidinal + H2O + NAD+ <=> L-Histidine + NADH + H+ (R01163, EC 1.1.1.23). Catalysed by histidinol dehydrogenase: hisD.

Heme biosynthesis, plants and bacteria, glutamate => heme (module M00121, partly present):
(1) L-Glutamate <=> L-Glutamyl-tRNA(Glu). tRNA(Glu) + L-Glutamate + ATP <=> L-Glutamyl-tRNA(Glu) + Diphosphate + AMP (R05578, EC 6.1.1.17). Catalysed by glutamyl-tRNA synthetase: Pflav_009320, gltX (Pflav_054540).
(2) L-Glutamyl-tRNA(Glu) <=> (S)-4-Amino-5-oxopentanoate. Reaction R04109 (hemA), as in step 1 of module M00846.
(3) (S)-4-Amino-5-oxopentanoate <=> 5-Aminolevulinate. Reaction R02272 (Pflav_023320, Pflav_043880, hemL), as in step 2 of module M00846.
(4) 5-Aminolevulinate <=> Porphobilinogen. Reaction R00036 (hemB), as in step 3 of module M00846.
(5) Porphobilinogen <=> Hydroxymethylbilane. Reaction R00084 (hemC), as in step 4 of module M00846.
(6) Hydroxymethylbilane <=> Uroporphyrinogen III. Reaction R03165 (Pflav_078280, hemD), as in step 5 of module M00846.
(7) Uroporphyrinogen III <=> Coproporphyrinogen III. Uroporphyrinogen III <=> Coproporphyrinogen III + 4 CO2 (R03197, EC 4.1.1.37). Catalysed by uroporphyrinogen decarboxylase: hemE (Pflav_088990).
(8) Coproporphyrinogen III <=> Protoporphyrinogen IX. Reaction R03220 or R06895. No gene is listed for this step.
(9) Protoporphyrinogen IX <=> Protoporphyrin. Protoporphyrinogen IX + 3 Oxygen <=> Protoporphyrin + 3 Hydrogen peroxide (R03222, EC 1.3.3.4). Catalysed by protoporphyrinogen/coproporphyrinogen III oxidase: hemY (Pflav_089010).
(10) Protoporphyrin <=> Heme. Protoporphyrin + Fe2+ <=> Heme + 2 H+ (R00310, EC 4.98.1.1). Catalysed by protoporphyrin/coproporphyrin ferrochelatase: hemH (Pflav_049030).

C5 isoprenoid biosynthesis, non-mevalonate pathway (module M00096, partly present):
(1) D-Glyceraldehyde 3-phosphate + Pyruvate <=> 1-Deoxy-D-xylulose 5-phosphate. Pyruvate + D-Glyceraldehyde 3-phosphate <=> 1-Deoxy-D-xylulose 5-phosphate + CO2 (R05636, EC 2.2.1.7). Catalysed by 1-deoxy-D-xylulose-5-phosphate synthase: dxs (Pflav_088780).
(2) 1-Deoxy-D-xylulose 5-phosphate <=> 2-C-Methyl-D-erythritol 4-phosphate. Reaction R05688. No gene is listed for this step.
(3) 2-C-Methyl-D-erythritol 4-phosphate <=> 4-(Cytidine 5'-diphospho)-2-C-methyl-D-erythritol. 2-C-Methyl-D-erythritol 4-phosphate + CTP <=> 4-(Cytidine 5'-diphospho)-2-C-methyl-D-erythritol + Diphosphate (R05633, EC 2.7.7.60). Catalysed by 2-C-methyl-D-erythritol 4-phosphate cytidylyltransferase: Pflav_067140.
(4) 4-(Cytidine 5'-diphospho)-2-C-methyl-D-erythritol <=> 2-Phospho-4-(cytidine 5'-diphospho)-2-C-methyl-D-erythritol. 4-(Cytidine 5'-diphospho)-2-C-methyl-D-erythritol + ATP <=> 2-Phospho-4-(cytidine 5'-diphospho)-2-C-methyl-D-erythritol + ADP (R05634, EC 2.7.1.148). Catalysed by 4-diphosphocytidyl-2-C-methyl-D-erythritol kinase: ispE_1 (Pflav_013920), ispE_2 (Pflav_064550).
(5) 2-Phospho-4-(cytidine 5'-diphospho)-2-C-methyl-D-erythritol <=> 2-C-Methyl-D-erythritol 2,4-cyclodiphosphate. 2-Phospho-4-(cytidine 5'-diphospho)-2-C-methyl-D-erythritol <=> 2-C-Methyl-D-erythritol 2,4-cyclodiphosphate + CMP (R05637, EC 4.6.1.12). Catalysed by 2-C-methyl-D-erythritol 2,4-cyclodiphosphate synthase: ispF (Pflav_067130).
(6) 2-C-Methyl-D-erythritol 2,4-cyclodiphosphate <=> 1-Hydroxy-2-methyl-2-butenyl 4-diphosphate. 2-C-Methyl-D-erythritol 2,4-cyclodiphosphate + 2 Reduced ferredoxin <=> 1-Hydroxy-2-methyl-2-butenyl 4-diphosphate + H2O + 2 Oxidized ferredoxin (R08689, EC 1.17.7.1). Catalysed by (E)-4-hydroxy-3-methylbut-2-enyl-diphosphate synthase: ispG1 (Pflav_014240), Pflav_086670, Pflav_086680. Alternatively: 1-Hydroxy-2-methyl-2-butenyl 4-diphosphate + H2O + Oxidized flavodoxin <=> 2-C-Methyl-D-erythritol 2,4-cyclodiphosphate + Reduced flavodoxin (R10859, EC 1.17.7.3). Catalysed by (E)-4-hydroxy-3-methylbut-2-enyl-diphosphate synthase: ispG1, Pflav_086670, Pflav_086680.
(7) 1-Hydroxy-2-methyl-2-butenyl 4-diphosphate <=> Isopentenyl diphosphate. 1-Hydroxy-2-methyl-2-butenyl 4-diphosphate + 2 Reduced ferredoxin + 2 H+ <=> Isopentenyl diphosphate + 2 Oxidized ferredoxin + H2O (R05884, EC 1.17.7.4). Catalysed by 4-hydroxy-3-methylbut-2-en-1-yl diphosphate reductase: Pflav_027750, ispH (Pflav_063140).
(8) Isopentenyl diphosphate <=> Dimethylallyl diphosphate (R01123, EC 5.3.3.2). Catalysed by isopentenyl-diphosphate Delta-isomerase: idi (Pflav_071860).

Lysine biosynthesis, DAP aminotransferase pathway, aspartate => lysine (module M00527, partly present):
(1) L-Aspartate <=> 4-Phospho-L-aspartate. Reaction R00480 (Pflav_068120), as in step 1 of module M00018.
(2) 4-Phospho-L-aspartate <=> L-Aspartate 4-semialdehyde. Reaction R02291 (asd_1, asd_2), as in step 2 of module M00018.
(3) L-Aspartate 4-semialdehyde <=> (2S,4S)-4-Hydroxy-2,3,4,5-tetrahydrodipicolinate. L-Aspartate 4-semialdehyde + Pyruvate <=> (2S,4S)-4-Hydroxy-2,3,4,5-tetrahydrodipicolinate + H2O (R10147, EC 4.3.3.7). Catalysed by 4-hydroxy-tetrahydrodipicolinate synthase: Pflav_017050, Pflav_017440, dapA_1 (Pflav_030040), dapA_2 (Pflav_046480), dapA2 (Pflav_087450).
(4) (2S,4S)-4-Hydroxy-2,3,4,5-tetrahydrodipicolinate <=> 2,3,4,5-Tetrahydrodipicolinate. 2,3,4,5-Tetrahydrodipicolinate + NAD+ + H2O <=> (2S,4S)-4-Hydroxy-2,3,4,5-tetrahydrodipicolinate + NADH + H+ (R04198, EC 1.17.1.8). Catalysed by 4-hydroxy-tetrahydrodipicolinate reductase: dapB (Pflav_087320). Alternatively: 2,3,4,5-Tetrahydrodipicolinate + NADP+ + H2O <=> (2S,4S)-4-Hydroxy-2,3,4,5-tetrahydrodipicolinate + NADPH + H+ (R04199, EC 1.17.1.8). Catalysed by 4-hydroxy-tetrahydrodipicolinate reductase: dapB.
(5) 2,3,4,5-Tetrahydrodipicolinate <=> LL-2,6-Diaminoheptanedioate. Reaction R07613. No gene is listed for this step.
(6) LL-2,6-Diaminoheptanedioate <=> meso-2,6-Diaminoheptanedioate (R02735, EC 5.1.1.7). Catalysed by diaminopimelate epimerase: dapF (Pflav_088190).
(7) meso-2,6-Diaminoheptanedioate <=> L-Lysine. meso-2,6-Diaminoheptanedioate <=> L-Lysine + CO2 (R00451, EC 4.1.1.20). Catalysed by diaminopimelate decarboxylase: lysA_1 (Pflav_022860), lysA_2 (Pflav_059260).

Tryptophan biosynthesis, chorismate => tryptophan (module M00023, partly present):
(1) Chorismate <=> Anthranilate. Chorismate + Ammonia <=> Anthranilate + Pyruvate + H2O (R00985, EC 4.1.3.27). Catalysed by anthranilate synthase component I: Pflav_003650, Pflav_048250. Alternatively: Chorismate + L-Glutamine <=> Anthranilate + Pyruvate + L-Glutamate (R00986, EC 4.1.3.27). Catalysed by anthranilate synthase component I: Pflav_003650, Pflav_048250.
(2) Anthranilate <=> N-(5-Phospho-D-ribosyl)anthranilate. N-(5-Phospho-D-ribosyl)anthranilate + Diphosphate <=> Anthranilate + 5-Phospho-alpha-D-ribose 1-diphosphate (R01073, EC 2.4.2.18). Catalysed by anthranilate phosphoribosyltransferase: trpD1 (Pflav_053390).
(3) N-(5-Phospho-D-ribosyl)anthranilate <=> 1-(2-Carboxyphenylamino)-1-deoxy-D-ribulose 5-phosphate (R03509, EC 5.3.1.24). Catalysed by phosphoribosyl isomerase A: hisA.
(4) 1-(2-Carboxyphenylamino)-1-deoxy-D-ribulose 5-phosphate <=> Indoleglycerol phosphate. 1-(2-Carboxyphenylamino)-1-deoxy-D-ribulose 5-phosphate <=> Indoleglycerol phosphate + CO2 + H2O (R03508, EC 4.1.1.48). Catalysed by indole-3-glycerol phosphate synthase: trpC (Pflav_003690).
(5) Indoleglycerol phosphate <=> L-Tryptophan. L-Serine + Indoleglycerol phosphate <=> L-Tryptophan + D-Glyceraldehyde 3-phosphate + H2O (R02722, EC 4.2.1.20). Catalysed by tryptophan synthase alpha chain: trpA (Pflav_003710); tryptophan synthase beta chain: Pflav_003700.

Shikimate pathway, phosphoenolpyruvate + erythrose-4P => chorismate (module M00022, partly present):
(1) Phosphoenolpyruvate + D-Erythrose 4-phosphate <=> 2-Dehydro-3-deoxy-D-arabino-heptonate 7-phosphate. Phosphoenolpyruvate + D-Erythrose 4-phosphate + H2O <=> 2-Dehydro-3-deoxy-D-arabino-heptonate 7-phosphate + Orthophosphate (R01826, EC 2.5.1.54). Catalysed by 3-deoxy-7-phosphoheptulonate synthase: aroF_1 (Pflav_083250), aroF_2 (Pflav_090120); 3-deoxy-7-phosphoheptulonate synthase: Pflav_004800.
(2) 2-Dehydro-3-deoxy-D-arabino-heptonate 7-phosphate <=> 3-Dehydroquinate. 2-Dehydro-3-deoxy-D-arabino-heptonate 7-phosphate <=> 3-Dehydroquinate + Orthophosphate (R03083, EC 4.2.3.4). Catalysed by 3-dehydroquinate synthase: aroB (Pflav_006730).
(3) 3-Dehydroquinate <=> 3-Dehydroshikimate. Reaction R03084. No gene is listed for this step.
(4) 3-Dehydroshikimate <=> Shikimate. Reaction R02413. No gene is listed for this step.
(5) Shikimate <=> Shikimate 3-phosphate. ATP + Shikimate <=> ADP + Shikimate 3-phosphate (R02412, EC 2.7.1.71). Catalysed by shikimate kinase: aroK (Pflav_006690).
(6) Shikimate 3-phosphate <=> 5-O-(1-Carboxyvinyl)-3-phosphoshikimate. Phosphoenolpyruvate + Shikimate 3-phosphate <=> Orthophosphate + 5-O-(1-Carboxyvinyl)-3-phosphoshikimate (R03460, EC 2.5.1.19). Catalysed by 3-phosphoshikimate 1-carboxyvinyltransferase: aroA1 (Pflav_080520).
(7) 5-O-(1-Carboxyvinyl)-3-phosphoshikimate <=> Chorismate. 5-O-(1-Carboxyvinyl)-3-phosphoshikimate <=> Chorismate + Orthophosphate (R01714, EC 4.2.3.5). Catalysed by chorismate synthase: aroC (Pflav_006680).

Ubiquinone biosynthesis, prokaryotes, chorismate (+ polyprenyl-PP) => ubiquinol (module M00117, partly present):
(1) Chorismate <=> 4-Hydroxybenzoate. Reaction R01302. No gene is listed for this step.
(2) 4-Hydroxybenzoate + all-trans-Polyprenyl diphosphate <=> 4-Hydroxy-3-polyprenylbenzoate. all-trans-Polyprenyl diphosphate + 4-Hydroxybenzoate <=> 4-Hydroxy-3-polyprenylbenzoate + Diphosphate (R05000, EC 2.5.1.39). Catalysed by 4-hydroxybenzoate polyprenyltransferase: ubiA (Pflav_073910).
(3) 4-Hydroxy-3-polyprenylbenzoate <=> 2-Polyprenylphenol. 2-Polyprenylphenol + CO2 <=> 4-Hydroxy-3-polyprenylbenzoate (R04985, EC 4.1.1.98). Catalysed by 4-hydroxy-3-polyprenylbenzoate decarboxylase: Pflav_073900; flavin prenyltransferase: ubiX (Pflav_073930).
(4) 2-Polyprenylphenol <=> 2-Polyprenyl-6-hydroxyphenol. Reaction R08768. No gene is listed for this step.
(5) 2-Polyprenyl-6-hydroxyphenol <=> 2-Polyprenyl-6-methoxyphenol. 2-Polyprenyl-6-hydroxyphenol + S-Adenosyl-L-methionine <=> 2-Polyprenyl-6-methoxyphenol + S-Adenosyl-L-homocysteine (R08769, EC 2.1.1.222). Catalysed by 2-polyprenyl-6-hydroxyphenyl methylase / 3-demethylubiquinone-9 3-methyltransferase: Pflav_067200.
(6) 2-Polyprenyl-6-methoxyphenol <=> 2-Methoxy-6-all-trans-polyprenyl-1,4-benzoquinol. Reaction R12658. No gene is listed for this step.
(7) 2-Methoxy-6-all-trans-polyprenyl-1,4-benzoquinol <=> 5-Methoxy-2-methyl-3-(all-trans-polyprenyl)benzene-1,4-diol. S-Adenosyl-L-methionine + 2-Methoxy-6-all-trans-polyprenyl-1,4-benzoquinol <=> S-Adenosyl-L-homocysteine + 5-Methoxy-2-methyl-3-(all-trans-polyprenyl)benzene-1,4-diol (R09737, EC 2.1.1.201). Catalysed by demethylmenaquinone methyltransferase / 2-methoxy-6-polyprenyl-1,4-benzoquinol methylase: menG (Pflav_074510).
(8) 5-Methoxy-2-methyl-3-(all-trans-polyprenyl)benzene-1,4-diol <=> 3-Demethylubiquinol. Reaction R12067. No gene is listed for this step.
(9) 3-Demethylubiquinol <=> Ubiquinol. S-Adenosyl-L-methionine + 3-Demethylubiquinol <=> S-Adenosyl-L-homocysteine + Ubiquinol (R12657, EC 2.1.1.64). Catalysed by 2-polyprenyl-6-hydroxyphenyl methylase / 3-demethylubiquinone-9 3-methyltransferase: Pflav_067200.

Pantothenate biosynthesis, valine/L-aspartate => pantothenate (module M00119, partly present):
(1) L-Valine <=> 3-Methyl-2-oxobutanoic acid. Reaction R01214 (ilvE2, Pflav_085170), as in step 5 of module M00019.
(2) 3-Methyl-2-oxobutanoic acid <=> 2-Dehydropantoate. 5,10-Methylenetetrahydrofolate + 3-Methyl-2-oxobutanoic acid + H2O <=> Tetrahydrofolate + 2-Dehydropantoate (R01226, EC 2.1.2.11). Catalysed by 3-methyl-2-oxobutanoate hydroxymethyltransferase: panB (Pflav_054160).
(3) 2-Dehydropantoate <=> (R)-Pantoate. (R)-Pantoate + NADP+ <=> 2-Dehydropantoate + NADPH + H+ (R02472, EC 1.1.1.169). Catalysed by 2-dehydropantoate 2-reductase: Pflav_025220, panE (Pflav_032180), panE-2 (Pflav_034810).
(4) New starting compound: L-Aspartate <=> beta-Alanine. Reaction R00489. No gene is listed for this step.
(5) (R)-Pantoate + beta-Alanine <=> Pantothenate. ATP + (R)-Pantoate + beta-Alanine <=> AMP + Diphosphate + Pantothenate (R02473, EC 6.3.2.1). Catalysed by pantoate--beta-alanine ligase: panC (Pflav_067370).

Trehalose biosynthesis, D-glucose-1P => trehalose (module M00565, partly present):
(1) D-Glucose 1-phosphate <=> ADP-glucose. Reaction R00948. No gene is listed for this step.
(2) ADP-glucose <=> Amylose. Reaction R02421. No gene is listed for this step.
(3) Amylose <=> Starch (R02110, EC 2.4.1.18). Catalysed by 1,4-alpha-glucan branching enzyme: glgB_1 (Pflav_037300), glgB_2 (Pflav_048660).
(4) Starch <=> Maltodextrin. Starch + n H2O <=> (n+1) Maltodextrin (R11261, EC 3.2.1.68). Catalysed by isoamylase: glgX (Pflav_051100).
(5) Maltodextrin <=> 1-alpha-D-[(1->4)-alpha-D-Glucosyl](n-1)-alpha-D-glucopyranoside (R01824, EC 5.4.99.15). Catalysed by (1->4)-alpha-D-glucan 1-alpha-D-glucosylmutase: treY (Pflav_051110).
(6) 1-alpha-D-[(1->4)-alpha-D-Glucosyl](n-1)-alpha-D-glucopyranoside <=> alpha,alpha-Trehalose. 1-alpha-D-[(1->4)-alpha-D-Glucosyl](n-1)-alpha-D-glucopyranoside + H2O <=> alpha,alpha-Trehalose + Maltodextrin (R11256, EC 3.2.1.141). Catalysed by maltooligosyltrehalose trehalohydrolase: Pflav_037290, Pflav_051120.

C-1027 beta-amino acid moiety biosynthesis, tyrosine => 3-chloro-4,5-dihydroxy-beta-phenylalanyl-PCP (module M00827, partly present):
(1) L-Tyrosine <=> (S)-beta-Tyrosine. Reaction R11366 (hutH_1), as in step 1 of module M00828.
(2) (S)-beta-Tyrosine <=> (S)-beta-Tyrosyl-[pcp]. Reaction R11367 (Pflav_004680), as in step 2 of module M00828.
